Propanoate metabolism in Ruminococcaceae nov ERR1022448
Subsystem of AGORA2 Ruminococcaceae nov ERR1022448, a genome-scale metabolic model of Ruminococcaceae nov ERR1022448, version 2.01. It holds 3 reactions and 4 genes.

- Acetoacetate + ATP + CoA => Acetoacetyl-CoA + AMP + Diphosphate in the cytosol. Acetoacetyl Coenzyme A:Acetate Coa-Transferase (EC 6.2.1.16), encoded by unknown gene and (ERR1022448.contigs.RAST.CDS.1356 or ERR1022448.contigs.RAST.CDS.707).
- 2-Oxobutanoate + CoA => Formate + Propanoyl-CoA in the cytosol. 2-Oxobutanoate formate lyase (EC 2.3.1.54), encoded by ERR1022448.contigs.RAST.CDS.1658.
- ADP + Propanoyl phosphate <=> ATP + Propionate in the cytosol. Propionate kinase (EC 2.7.2.1), encoded by ERR1022448.contigs.RAST.CDS.416.

Genes: ERR1022448.contigs.RAST.CDS.1356, ERR1022448.contigs.RAST.CDS.707, ERR1022448.contigs.RAST.CDS.1658, ERR1022448.contigs.RAST.CDS.416